Latilactobacillus_curvatus_ELA204092_testmultiplegenomes (TheMEMOLab/SalmonMicrobialGenomeAtlas_SMGA): Exchange/demand reaction
Organism: Latilactobacillus curvatus
100 reactions.
The model file names no subsystems; reactions are grouped by the subsystem or pathway that their identifiers have in BiGG, VMH, KEGG or MetaCyc, so a group may be only a fragment of its pathway.

1. DM_atp_c_
   ATP + H2O -> ADP + Phosphate + H+  (cytosol)

Boundary reactions, extracellular space, both ways: 1,2-Diacyl-sn-glycerol (dioctadecanoyl, n-C18:0); 26dap_M; 4-Hydroxybenzoate; Acetate; N-Acetyl-D-glucosamine; Adenosine; S-Ribosyl-L-homocysteine; L-Alanine; Allantoin; S-Adenosyl-L-methionine; D Arabinose; L-Arabinose; Arbutin; L-Arginine; ARSENOBETAINE C5H11AsO2; L-Asparagine; L-Aspartate; Biotin; Calcium; Cob(I)alamin; Cadmium; Cellobiose; Choline; Choline sulfate; Chorismate; Chloride; CO2; Co2+; L-Carnitine; Cytosine; ctbt; Copper; L-Cysteine; Dodecanoate (n-C12:0); Iron (Fe3+); Folate; D-Fructose; Galactitol; D-Glucosamine; butb; D-Glucose; D-Gluconate; L-Glutamine; L-Glutamate; Glycine; Glycine betaine; Glycerol; glycys; H+; Hydrogen; H2O; Mercury charged 2; L-Histidine; L-Isoleucine; Potassium; L-Leucine; L-Lysine; Maltose; D-Mannose; Methanol; D-Methionine; L-Methionine; L-methionine-R-sulfoxide; L-Methionine Sulfoxide; Magnesium; Manganese; D-Mannitol; Sodium; Nicotinate; O2; Ornithine; Pb; L-Phenylalanine; Protoheme; Phosphate; Pimelate; pnto_R; L-Proline; Putrescine; Pyridoxal; D-Ribose; Riboflavin; Salicin; D-Sorbitol; L-Serine; Sulfate; Spermidine; Sucrose; Thiamin; L-Threonine; Trehalose; L-Tryptophan; Tetradecanoate (n-C14:0); L-Tyrosine; Uracil; L-Valine; Xanthine; Zinc.

Boundary reactions, cytosol, both ways: Biomass: total.